# Metabolic pathways - Providencia manganoxydans (part 4 of 7)
KEGG pathway pmag01100
Organism: Providencia manganoxydans (Prokaryotes > Bacteria > Enterobacteria > Providencia)
Derived from the reference map by orthology, which does not show that the pathway is active here.
Only part of this genome's gene assignments is listed here.

Leucine biosynthesis, 2-oxoisovalerate => 2-oxoisocaproate (module M00432, complete in this genome)
2. alpha-Isopropylmalate => (2R,3S)-3-Isopropylmalate. alpha-Isopropylmalate <=> 2-Isopropylmaleate + H2O (R03968, EC 4.2.1.33). Catalysed by 3-isopropylmalate/(R)-2-methylmalate dehydratase large subunit: leuC (JI723_06230); 3-isopropylmalate/(R)-2-methylmalate dehydratase small subunit: leuD (JI723_06225). Then: (2R,3S)-3-Isopropylmalate <=> 2-Isopropylmaleate + H2O (R04001, EC 4.2.1.33). Catalysed by 3-isopropylmalate/(R)-2-methylmalate dehydratase large subunit: leuC; 3-isopropylmalate/(R)-2-methylmalate dehydratase small subunit: leuD.
3. (2R,3S)-3-Isopropylmalate <=> 4-Methyl-2-oxopentanoate. (2R,3S)-3-Isopropylmalate + NAD+ <=> (2S)-2-Isopropyl-3-oxosuccinate + NADH + H+ (R04426, EC 1.1.1.85). Catalysed by 3-isopropylmalate dehydrogenase: leuB (JI723_06235). Then: 4-Methyl-2-oxopentanoate + CO2 <=> (2S)-2-Isopropyl-3-oxosuccinate (R01652). Non-enzymatic.

dTDP-L-Rha biosynthesis, Glc-1P => dTDP-L-Rha (module M00793, complete in this genome)
1. D-Glucose 1-phosphate <=> dTDP-glucose. dTTP + D-Glucose 1-phosphate <=> Diphosphate + dTDP-glucose (R02328, EC 2.7.7.24). Catalysed by glucose-1-phosphate thymidylyltransferase: rfbA (JI723_18705), rfbA (JI723_19385).
2. dTDP-glucose <=> dTDP-4-oxo-6-deoxy-D-glucose. dTDP-glucose <=> dTDP-4-oxo-6-deoxy-D-glucose + H2O (R06513, EC 4.2.1.46). Catalysed by dTDP-glucose 4,6-dehydratase: rffG (JI723_18710), rfbB (JI723_19375).
3. dTDP-4-oxo-6-deoxy-D-glucose <=> dTDP-4-dehydro-beta-L-rhamnose (R06514, EC 5.1.3.13). Catalysed by dTDP-4-dehydrorhamnose 3,5-epimerase: rfbC (JI723_19390).
4. dTDP-4-dehydro-beta-L-rhamnose <=> dTDP-L-rhamnose. dTDP-L-rhamnose + NADP+ <=> dTDP-4-dehydro-beta-L-rhamnose + NADPH + H+ (R02777, EC 1.1.1.133). Catalysed by dTDP-4-dehydrorhamnose reductase: rfbD (JI723_19380).

Glycogen biosynthesis, glucose-1P => glycogen/starch (module M00854, complete in this genome)
1. D-Glucose 1-phosphate <=> UDP-glucose. UTP + D-Glucose 1-phosphate <=> Diphosphate + UDP-glucose (R00289, EC 2.7.7.9). Catalysed by UTP--glucose-1-phosphate uridylyltransferase: galU (JI723_04290), galU (JI723_09685).
2. UDP-glucose <=> Amylose. Reaction R00292.
3. From the substrate of step 1: D-Glucose 1-phosphate <=> ADP-glucose. ATP + D-Glucose 1-phosphate <=> Diphosphate + ADP-glucose (R00948, EC 2.7.7.27). Catalysed by glucose-1-phosphate adenylyltransferase: glgC (JI723_05955), glgC (JI723_07640).
4. ADP-glucose <=> Amylose. ADP-glucose + Amylose <=> ADP + Amylose (R02421, EC 2.4.1.21). Catalysed by starch synthase: glgA (JI723_01315).
5. Amylose <=> Starch (R02110, EC 2.4.1.18). Catalysed by 1,4-alpha-glucan branching enzyme: glgB (JI723_01320).

Lipoic acid biosynthesis, plants and bacteria, octanoyl-ACP => dihydrolipoyl-E2/H (module M00881, complete in this genome)
1. Octanoyl-[acp] <=> [Lipoyl-carrier protein E2]-N6-octanoyl-L-lysine. Octanoyl-[acp] + Lipoyl-carrier protein E2 <=> [Lipoyl-carrier protein E2]-N6-octanoyl-L-lysine + Acyl-carrier protein (R12427, EC 2.3.1.181). Catalysed by lipoyl(octanoyl) transferase: lipB (JI723_15460).
2. [Lipoyl-carrier protein E2]-N6-octanoyl-L-lysine <=> Enzyme N6-(dihydrolipoyl)lysine. [Lipoyl-carrier protein E2]-N6-octanoyl-L-lysine + [Fe-S] cluster scaffold protein carrying a [4Fe-4S]2+ cluster + 2 S-Adenosyl-L-methionine + 2 Reduced [2Fe-2S] ferredoxin + 8 H+ <=> Enzyme N6-(dihydrolipoyl)lysine + [Fe-S] cluster scaffold protein + 2 Hydrogen sulfide + 4 Fe2+ + 2 L-Methionine + 2 5'-Deoxyadenosine + 2 Oxidized [2Fe-2S] ferredoxin (R12423, EC 2.8.1.8). Catalysed by lipoyl synthase: lipA (JI723_15465).
3. From the substrate of step 1: Octanoyl-[acp] <=> [Glycine cleavage system H]-N6-octanoyl-L-lysine. Octanoyl-[acp] + Glycine cleavage system H <=> [Glycine cleavage system H]-N6-octanoyl-L-lysine + Acyl-carrier protein (R12428, EC 2.3.1.181). Catalysed by lipoyl(octanoyl) transferase: lipB.
4. [Glycine cleavage system H]-N6-octanoyl-L-lysine <=> Dihydrolipoylprotein. [Glycine cleavage system H]-N6-octanoyl-L-lysine + [Fe-S] cluster scaffold protein carrying a [4Fe-4S]2+ cluster + 2 S-Adenosyl-L-methionine + 2 Reduced [2Fe-2S] ferredoxin + 8 H+ <=> Dihydrolipoylprotein + [Fe-S] cluster scaffold protein + 2 Hydrogen sulfide + 4 Fe2+ + 2 L-Methionine + 2 5'-Deoxyadenosine + 2 Oxidized [2Fe-2S] ferredoxin (R12424, EC 2.8.1.8). Catalysed by lipoyl synthase: lipA.

Pyrimidine deoxyribonucleotide biosynthesis, UDP => dTTP (module M00938, complete in this genome)
1. UDP <=> dUDP. Reaction R02018 (nrdA, nrdE, nrdB, nrdF), as in step 7 of module M00053.
2. dUDP <=> dUTP. Reaction R02331 (ndk), as in step 8 of module M00053.
3. dUTP <=> dUMP. dUTP + H2O <=> dUMP + Diphosphate (R02100, EC 3.6.1.23). Catalysed by dUTP diphosphatase: dut (JI723_19600).
4. dUMP <=> dTMP. Reaction R02101 or R06613.
5. dTMP <=> dTDP. Reaction R02094.
6. dTDP <=> dTTP. ATP + dTDP <=> ADP + dTTP (R02093, EC 2.7.4.6). Catalysed by nucleoside-diphosphate kinase: ndk.

Thiamine salvage pathway, HMP/HET => TMP (module M00899, complete in this genome)
1. 5-(2-Hydroxyethyl)-4-methylthiazole <=> 4-Methyl-5-(2-phosphooxyethyl)thiazole. ATP + 5-(2-Hydroxyethyl)-4-methylthiazole <=> ADP + 4-Methyl-5-(2-phosphooxyethyl)thiazole (R04448, EC 2.7.1.50). Catalysed by hydroxyethylthiazole kinase: thiM (JI723_19650).
2. New starting compound: 4-Amino-5-hydroxymethyl-2-methylpyrimidine <=> 4-Amino-2-methyl-5-(phosphooxymethyl)pyrimidine. ATP + 4-Amino-5-hydroxymethyl-2-methylpyrimidine <=> ADP + 4-Amino-2-methyl-5-(phosphooxymethyl)pyrimidine (R03471, EC 2.7.1.49). Catalysed by hydroxymethylpyrimidine/phosphomethylpyrimidine kinase: thiD.
3. 4-Amino-2-methyl-5-(phosphooxymethyl)pyrimidine <=> 4-Amino-5-hydroxymethyl-2-methylpyrimidine diphosphate. Reaction R04509 (thiD), as in step 7 of module M00127.
4. 4-Amino-5-hydroxymethyl-2-methylpyrimidine diphosphate + 4-Methyl-5-(2-phosphooxyethyl)thiazole <=> Thiamin monophosphate. 4-Amino-5-hydroxymethyl-2-methylpyrimidine diphosphate + 4-Methyl-5-(2-phosphooxyethyl)thiazole <=> Diphosphate + Thiamin monophosphate (R03223, EC 2.5.1.3). Catalysed by thiamine-phosphate pyrophosphorylase: thiE.

dTDP-D-Fuc4NAc biosynthesis, Glc-1P => dTDP-D-Fuc4NAc (module M01025, complete in this genome)
1. D-Glucose 1-phosphate <=> dTDP-glucose. Reaction R02328 (rfbA), as in step 1 of module M00793.
2. dTDP-glucose <=> dTDP-4-oxo-6-deoxy-D-glucose. Reaction R06513 (rffG, rfbB), as in step 2 of module M00793.
3. dTDP-4-oxo-6-deoxy-D-glucose <=> dTDP-4-amino-4,6-dideoxy-D-galactose. dTDP-4-amino-4,6-dideoxy-D-galactose + 2-Oxoglutarate <=> dTDP-4-oxo-6-deoxy-D-glucose + L-Glutamate (R04438, EC 2.6.1.59). Catalysed by dTDP-4-amino-4,6-dideoxygalactose transaminase: rffA (JI723_18695).
4. dTDP-4-amino-4,6-dideoxy-D-galactose <=> dTDP-4-acetamido-4,6-dideoxy-alpha-D-galactose. Acetyl-CoA + dTDP-4-amino-4,6-dideoxy-D-galactose <=> CoA + dTDP-4-acetamido-4,6-dideoxy-alpha-D-galactose (R10142, EC 2.3.1.210). Catalysed by dTDP-4-amino-4,6-dideoxy-D-galactose acyltransferase: rffC (JI723_18700).

Phenylalanine biosynthesis, chorismate => phenylpyruvate => phenylalanine (module M00024, complete in this genome)
1. Chorismate <=> Prephenate (R01715, EC 5.4.99.5). Catalysed by chorismate mutase / prephenate dehydratase: pheA (JI723_04895); chorismate mutase / prephenate dehydrogenase: tyrA (JI723_04885).
2. Prephenate <=> Phenylpyruvate. Prephenate <=> Phenylpyruvate + H2O + CO2 (R01373, EC 4.2.1.51). Catalysed by chorismate mutase / prephenate dehydratase: pheA.
3. Phenylpyruvate <=> L-Phenylalanine. L-Phenylalanine + 2-Oxoglutarate <=> Phenylpyruvate + L-Glutamate (R00694, EC 2.6.1.1, 2.6.1.57). Catalysed by aspartate aminotransferase: JI723_13645; aromatic-amino-acid transaminase: JI723_02925.

Tyrosine biosynthesis, chorismate => HPP => tyrosine (module M00025, complete in this genome)
1. Chorismate <=> Prephenate. Reaction R01715 (pheA, tyrA), as in step 1 of module M00024.
2. Prephenate <=> 3-(4-Hydroxyphenyl)pyruvate. Prephenate + NAD+ <=> 3-(4-Hydroxyphenyl)pyruvate + CO2 + NADH + H+ (R01728, EC 1.3.1.12). Catalysed by chorismate mutase / prephenate dehydrogenase: tyrA.
3. 3-(4-Hydroxyphenyl)pyruvate <=> L-Tyrosine. L-Tyrosine + 2-Oxoglutarate <=> 3-(4-Hydroxyphenyl)pyruvate + L-Glutamate (R00734, EC 2.6.1.1, 2.6.1.57). Catalysed by aspartate aminotransferase: JI723_13645; aromatic-amino-acid transaminase: JI723_02925.

Adenine ribonucleotide biosynthesis, IMP => ADP,ATP (module M00049, complete in this genome)
1. IMP <=> N6-(1,2-Dicarboxyethyl)-AMP. Reaction R01135.
2. N6-(1,2-Dicarboxyethyl)-AMP <=> AMP. N6-(1,2-Dicarboxyethyl)-AMP <=> Fumarate + AMP (R01083, EC 4.3.2.2). Catalysed by adenylosuccinate lyase: purB.
3. AMP <=> ADP. ATP + AMP <=> 2 ADP (R00127, EC 2.7.4.3). Catalysed by adenylate kinase: adk (JI723_05610).
4. ADP <=> ATP. ATP + NDP <=> ADP + Nucleoside triphosphate (R00331, EC 2.7.4.6). Catalysed by nucleoside-diphosphate kinase: ndk.

Histidine degradation, histidine => N-formiminoglutamate => glutamate (module M00045, complete in this genome)
1. L-Histidine <=> Urocanate. Reaction R01168.
2. Urocanate <=> 4-Imidazolone-5-propanoate. 4-Imidazolone-5-propanoate <=> Urocanate + H2O (R02914, EC 4.2.1.49). Catalysed by urocanate hydratase: hutU (JI723_07695).
3. 4-Imidazolone-5-propanoate <=> N-Formimino-L-glutamate. 4-Imidazolone-5-propanoate + H2O <=> N-Formimino-L-glutamate (R02288, EC 3.5.2.7). Catalysed by imidazolonepropionase: JI723_07685.
4. N-Formimino-L-glutamate <=> N-Formyl-L-glutamate. Reaction R02286.
5. N-Formyl-L-glutamate <=> L-Glutamate. Reaction R00525.
Alternative to steps 4-5: N-Formimino-L-glutamate <=> L-Glutamate. N-Formimino-L-glutamate + H2O <=> L-Glutamate + Formamide (R02285, EC 3.5.3.8). Catalysed by formiminoglutamase: hutG (JI723_07105).

Betaine biosynthesis, choline => betaine (module M00555, complete in this genome)
1. Choline <=> Betaine aldehyde. Choline + Acceptor <=> Betaine aldehyde + Reduced acceptor (R01025, EC 1.1.99.1). Catalysed by choline dehydrogenase: betA (JI723_12540).
2. Betaine aldehyde <=> Betaine. Betaine aldehyde + NAD+ + H2O <=> Betaine + NADH + 2 H+ (R02565, EC 1.2.1.8). Catalysed by betaine-aldehyde dehydrogenase: betB (JI723_12545). Alternatively: Betaine aldehyde + NADP+ + H2O <=> Betaine + NADPH + 2 H+ (R02566, EC 1.2.1.8). Catalysed by betaine-aldehyde dehydrogenase: betB.

Galactose degradation, Leloir pathway, galactose => alpha-D-glucose-1P (module M00632, complete in this genome)
1. D-Galactose <=> alpha-D-Galactose (R10619, EC 5.1.3.3). Catalysed by aldose 1-epimerase: galM (JI723_06650).
2. alpha-D-Galactose <=> alpha-D-Galactose 1-phosphate. ATP + alpha-D-Galactose <=> ADP + alpha-D-Galactose 1-phosphate (R01092, EC 2.7.1.6). Catalysed by galactokinase: galK (JI723_06645).
3. alpha-D-Galactose 1-phosphate + UDP-glucose <=> UDP-alpha-D-galactose + D-Glucose 1-phosphate. Reaction R00955.
4. UDP-alpha-D-galactose <=> UDP-glucose. UDP-glucose <=> UDP-alpha-D-galactose (R00291, EC 5.1.3.2). Catalysed by UDP-glucose 4-epimerase: galE (JI723_06635), galE (JI723_19445).

Arginine biosynthesis, ornithine => arginine (module M00844, complete in this genome)
1. Carbamoyl phosphate + L-Ornithine <=> L-Citrulline. Carbamoyl phosphate + L-Ornithine <=> Orthophosphate + L-Citrulline (R01398, EC 2.1.3.3). Catalysed by ornithine carbamoyltransferase: argF (JI723_17910).
2. L-Citrulline + L-Aspartate <=> N-(L-Arginino)succinate. ATP + L-Citrulline + L-Aspartate <=> AMP + Diphosphate + N-(L-Arginino)succinate (R01954, EC 6.3.4.5). Catalysed by argininosuccinate synthase: JI723_19175.
3. N-(L-Arginino)succinate <=> L-Arginine + Fumarate. N-(L-Arginino)succinate <=> Fumarate + L-Arginine (R01086, EC 4.3.2.1). Catalysed by argininosuccinate lyase: argH (JI723_19170).

Cysteine biosynthesis, serine => cysteine (module M00021, complete in this genome)
1. L-Serine <=> O-Acetyl-L-serine. L-Serine + Acetyl-CoA <=> O-Acetyl-L-serine + CoA (R00586, EC 2.3.1.30). Catalysed by serine O-acetyltransferase: cysE (JI723_19465).
2. O-Acetyl-L-serine + Hydrogen sulfide <=> L-Cysteine. O-Acetyl-L-serine + Hydrogen sulfide <=> L-Cysteine + Acetate (R00897, EC 2.5.1.47). Catalysed by cysteine synthase: cysK (JI723_07475).

C10-C20 isoprenoid biosynthesis, bacteria (module M00364, complete in this genome)
1. Dimethylallyl diphosphate + Isopentenyl diphosphate <=> Geranyl diphosphate. Dimethylallyl diphosphate + Isopentenyl diphosphate <=> Diphosphate + Geranyl diphosphate (R01658, EC 2.5.1.1). Catalysed by farnesyl diphosphate synthase: ispA (JI723_03885).
2. Geranyl diphosphate + Isopentenyl diphosphate <=> trans,trans-Farnesyl diphosphate. Geranyl diphosphate + Isopentenyl diphosphate <=> Diphosphate + trans,trans-Farnesyl diphosphate (R02003, EC 2.5.1.10). Catalysed by farnesyl diphosphate synthase: ispA.
3. trans,trans-Farnesyl diphosphate + Isopentenyl diphosphate <=> Geranylgeranyl diphosphate. Reaction R02061.

Glutathione biosynthesis, glutamate => glutathione (module M00118, complete in this genome)
1. L-Glutamate <=> gamma-L-Glutamyl-L-cysteine. ATP + L-Glutamate + L-Cysteine <=> ADP + Orthophosphate + gamma-L-Glutamyl-L-cysteine (R00894, EC 6.3.2.2). Catalysed by glutamate---cysteine ligase: JI723_04835.
2. gamma-L-Glutamyl-L-cysteine <=> Glutathione. ATP + gamma-L-Glutamyl-L-cysteine + Glycine <=> ADP + Orthophosphate + Glutathione (R00497, EC 6.3.2.3). Catalysed by glutathione synthase: gshB (JI723_04620).

Proline biosynthesis, glutamate => proline (module M00015, complete in this genome)
1. L-Glutamate <=> L-Glutamyl 5-phosphate. ATP + L-Glutamate <=> ADP + L-Glutamyl 5-phosphate (R00239, EC 2.7.2.11). Catalysed by glutamate 5-kinase: proB (JI723_04770).
2. L-Glutamyl 5-phosphate <=> L-Glutamate 5-semialdehyde. L-Glutamate 5-semialdehyde + Orthophosphate + NADP+ <=> L-Glutamyl 5-phosphate + NADPH + H+ (R03313, EC 1.2.1.41). Catalysed by glutamate-5-semialdehyde dehydrogenase: proA (JI723_04775).
3. L-Glutamate 5-semialdehyde <=> (S)-1-Pyrroline-5-carboxylate. L-Glutamate 5-semialdehyde <=> (S)-1-Pyrroline-5-carboxylate + H2O (R03314). Non-enzymatic.
4. (S)-1-Pyrroline-5-carboxylate <=> L-Proline. Reaction R01251.

Phosphate acetyltransferase-acetate kinase pathway, acetyl-CoA => acetate (module M00579, complete in this genome)
1. Acetyl-CoA <=> Acetyl phosphate. Acetyl-CoA + Orthophosphate <=> CoA + Acetyl phosphate (R00230, EC 2.3.1.8). Catalysed by phosphate acetyltransferase: pta (JI723_08005).
2. Acetyl phosphate <=> Acetate. ATP + Acetate <=> ADP + Acetyl phosphate (R00315, EC 2.7.2.1). Catalysed by acetate kinase: ackA (JI723_08010).

Phosphatidylethanolamine (PE) biosynthesis, PA => PS => PE (module M00093, complete in this genome)
1. Phosphatidate <=> CDP-diacylglycerol. Reaction R01799.
2. CDP-diacylglycerol <=> Phosphatidylserine. CDP-diacylglycerol + L-Serine <=> CMP + Phosphatidylserine (R01800, EC 2.7.8.8). Catalysed by CDP-diacylglycerol---serine O-phosphatidyltransferase: pssA (JI723_15550).
3. Phosphatidylserine <=> Phosphatidylethanolamine. Phosphatidylserine <=> Phosphatidylethanolamine + CO2 (R02055, EC 4.1.1.65). Catalysed by phosphatidylserine decarboxylase: psd (JI723_18485).

Proline degradation, proline => glutamate (module M00970, complete in this genome)
1. L-Proline <=> (S)-1-Pyrroline-5-carboxylate. L-Proline + Quinone <=> (S)-1-Pyrroline-5-carboxylate + Hydroquinone (R01253, EC 1.5.5.2). Catalysed by RHH-type transcriptional regulator, proline utilization regulon repressor / proline dehydrogenase / delta 1-pyrroline-5-carboxylate dehydrogenase: putA (JI723_13140).
2. (S)-1-Pyrroline-5-carboxylate <=> L-Glutamate 5-semialdehyde. L-Glutamate 5-semialdehyde <=> (S)-1-Pyrroline-5-carboxylate + H2O (R03314). Non-enzymatic.
3. L-Glutamate 5-semialdehyde <=> L-Glutamate. L-Glutamate 5-semialdehyde + NADP+ + H2O <=> L-Glutamate + NADPH + H+ (R13148, EC 1.2.1.88). Catalysed by RHH-type transcriptional regulator, proline utilization regulon repressor / proline dehydrogenase / delta 1-pyrroline-5-carboxylate dehydrogenase: putA.

UDP-ManNAcA biosynthesis, UDP-GlcNAc => UDP-ManNAcA (module M01014, complete in this genome)
1. UDP-N-acetyl-alpha-D-glucosamine <=> UDP-N-acetyl-D-mannosamine (R00420, EC 5.1.3.14). Catalysed by UDP-N-acetylglucosamine 2-epimerase (non-hydrolysing): wecB (JI723_18720).
2. UDP-N-acetyl-D-mannosamine <=> UDP-N-acetyl-D-mannosaminouronate. UDP-N-acetyl-D-mannosamine + 2 NAD+ + H2O <=> UDP-N-acetyl-D-mannosaminouronate + 2 NADH + 2 H+ (R03317, EC 1.1.1.336). Catalysed by UDP-N-acetyl-D-mannosaminuronic acid dehydrogenase: wecC (JI723_18715).

Pentose phosphate pathway (Pentose phosphate cycle) (module M00004, partly present)
1. beta-D-Glucose 6-phosphate <=> D-Glucono-1,5-lactone 6-phosphate. beta-D-Glucose 6-phosphate + NADP+ <=> D-Glucono-1,5-lactone 6-phosphate + NADPH + H+ (R02736, EC 1.1.1.363, 1.1.1.49). Catalysed by glucose-6-phosphate 1-dehydrogenase: zwf (JI723_01165), zwf (JI723_10910). Alternatively: beta-D-Glucose 6-phosphate + NAD+ <=> D-Glucono-1,5-lactone 6-phosphate + NADH + H+ (R10907, EC 1.1.1.363). Catalysed by glucose-6-phosphate 1-dehydrogenase: zwf.
2. D-Glucono-1,5-lactone 6-phosphate <=> 6-Phospho-D-gluconate. Reaction R02035.
3. 6-Phospho-D-gluconate <=> D-Ribulose 5-phosphate. 6-Phospho-D-gluconate + NADP+ <=> D-Ribulose 5-phosphate + CO2 + NADPH + H+ (R01528, EC 1.1.1.44). Catalysed by 6-phosphogluconate dehydrogenase: gnd (JI723_01160), gndA (JI723_14535). Alternatively: 6-Phospho-D-gluconate + NAD+ <=> D-Ribulose 5-phosphate + CO2 + NADH + H+ (R10221, EC 1.1.1.343). Catalysed by 6-phosphogluconate dehydrogenase: gnd, gndA.
4. D-Ribulose 5-phosphate <=> D-Xylulose 5-phosphate. Reaction R01529 (JI723_00390), as in step 4 of module M00007.
5. From the product of step 3: D-Ribulose 5-phosphate <=> D-Ribose 5-phosphate. Reaction R01056 (rpiA), as in step 5 of module M00007.
6. D-Ribose 5-phosphate + D-Xylulose 5-phosphate <=> Sedoheptulose 7-phosphate + D-Glyceraldehyde 3-phosphate. Reaction R01641 (tkt), as in step 3 of module M00007.
7. Sedoheptulose 7-phosphate + D-Glyceraldehyde 3-phosphate <=> D-Erythrose 4-phosphate + D-Fructose 6-phosphate. Reaction R08575 (tal), as in step 2 of module M00007.
8. D-Erythrose 4-phosphate + D-Xylulose 5-phosphate <=> D-Fructose 6-phosphate + D-Glyceraldehyde 3-phosphate. Reaction R01067 (tkt), as in step 1 of module M00007.
9. D-Fructose 6-phosphate <=> alpha-D-Glucose 6-phosphate. Reaction R13199 (pgi), as in step 2 of module M00001.
10. alpha-D-Glucose 6-phosphate <=> beta-D-Glucose 6-phosphate (R02739, EC 5.3.1.9). Catalysed by glucose-6-phosphate isomerase: pgi.

Reductive citrate cycle (Arnon-Buchanan cycle) (module M00173, partly present)
1. Acetyl-CoA <=> Pyruvate. Reaction R01196 or R10866.
2. Pyruvate <=> Phosphoenolpyruvate. ATP + Pyruvate + H2O <=> AMP + Phosphoenolpyruvate + Orthophosphate (R00199, EC 2.7.9.2). Catalysed by pyruvate, water dikinase: ppsA (JI723_11755).
3. Phosphoenolpyruvate <=> Oxaloacetate. Orthophosphate + Oxaloacetate <=> H2O + Phosphoenolpyruvate + CO2 (R00345, EC 4.1.1.31). Catalysed by phosphoenolpyruvate carboxylase: ppc (JI723_19200).
4. Oxaloacetate <=> (S)-Malate. Reaction R00342 (mdh), as in step 10 of module M00009.
5. (S)-Malate <=> Fumarate. Reaction R01082 (fumC), as in step 9 of module M00009.
6. Fumarate <=> Succinate. Reaction R02164 (sdhA, JI723_15170, sdhC, sdhD, frdA, JI723_16960, frdC, frdD), as in step 8 of module M00009.
7. Succinate <=> Succinyl-CoA. Reaction R00405 (sucD, sucC), as in step 7 of module M00009.
8. Succinyl-CoA <=> 2-Oxoglutarate. Reaction R01197.
9. 2-Oxoglutarate <=> Isocitrate. Reaction R00267 (icd), as in step 3 of module M00009.
10. Isocitrate <=> cis-Aconitate. Reaction R01900 (acnB, acnA), as in step 2 of module M00009.
11. cis-Aconitate <=> Citrate. Reaction R01325 (acnB, acnA), as in step 2 of module M00009.
12. Citrate <=> (3S)-Citryl-CoA. Reaction R01322.
13. (3S)-Citryl-CoA <=> Oxaloacetate + Acetyl-CoA. Reaction R00354.

Phenylacetate degradation, phenylaxetate => acetyl-CoA/succinyl-CoA (module M00878, partly present)
1. Phenylacetic acid <=> Phenylacetyl-CoA. ATP + Phenylacetic acid + CoA <=> AMP + Diphosphate + Phenylacetyl-CoA (R02539, EC 6.2.1.30). Catalysed by phenylacetate-CoA ligase: paaF (JI723_01365).
2. Phenylacetyl-CoA <=> 2-(1,2-Epoxy-1,2-dihydrophenyl)acetyl-CoA. Phenylacetyl-CoA + Oxygen + NADPH + H+ <=> 2-(1,2-Epoxy-1,2-dihydrophenyl)acetyl-CoA + H2O + NADP+ (R09838, EC 1.14.13.149). Catalysed by ring-1,2-phenylacetyl-CoA epoxidase subunit PaaA: paaA (JI723_01415); ring-1,2-phenylacetyl-CoA epoxidase subunit PaaB: paaB (JI723_01410); ring-1,2-phenylacetyl-CoA epoxidase subunit PaaC: paaC (JI723_01405); ring-1,2-phenylacetyl-CoA epoxidase subunit PaaD: paaJ (JI723_01400); ring-1,2-phenylacetyl-CoA epoxidase subunit PaaE: paaK (JI723_01395).
3. 2-(1,2-Epoxy-1,2-dihydrophenyl)acetyl-CoA <=> 2-Oxepin-2(3H)-ylideneacetyl-CoA. Reaction R09837.
4. 2-Oxepin-2(3H)-ylideneacetyl-CoA <=> 3-Oxo-5,6-dehydrosuberyl-CoA semialdehyde. 2-Oxepin-2(3H)-ylideneacetyl-CoA + H2O <=> 3-Oxo-5,6-dehydrosuberyl-CoA semialdehyde (R09836, EC 3.3.2.12). Catalysed by oxepin-CoA hydrolase / 3-oxo-5,6-dehydrosuberyl-CoA semialdehyde dehydrogenase: paaZ (JI723_01420).
5. 3-Oxo-5,6-dehydrosuberyl-CoA semialdehyde <=> 3-Oxo-5,6-dehydrosuberyl-CoA. 3-Oxo-5,6-dehydrosuberyl-CoA semialdehyde + NADP+ + H2O <=> 3-Oxo-5,6-dehydrosuberyl-CoA + NADPH + H+ (R09820, EC 1.2.1.91). Catalysed by oxepin-CoA hydrolase / 3-oxo-5,6-dehydrosuberyl-CoA semialdehyde dehydrogenase: paaZ.
6. 3-Oxo-5,6-dehydrosuberyl-CoA <=> 5-Carboxy-2-pentenoyl-CoA. 3-Oxo-5,6-dehydrosuberyl-CoA + CoA <=> 5-Carboxy-2-pentenoyl-CoA + Acetyl-CoA (R09839, EC 2.3.1.223). Catalysed by 3-oxo-5,6-didehydrosuberyl-CoA/3-oxoadipyl-CoA thiolase: pcaF (JI723_01370).
7. 5-Carboxy-2-pentenoyl-CoA <=> (3S)-3-Hydroxyadipyl-CoA. 5-Carboxy-2-pentenoyl-CoA + H2O <=> (3S)-3-Hydroxyadipyl-CoA (R06942, EC 4.2.1.17). Catalysed by enoyl-CoA hydratase: JI723_01390; 3-hydroxyacyl-CoA dehydrogenase / enoyl-CoA hydratase / 3-hydroxybutyryl-CoA epimerase: fadJ; 3-hydroxyacyl-CoA dehydrogenase / enoyl-CoA hydratase / 3-hydroxybutyryl-CoA epimerase / enoyl-CoA isomerase: fadB.
8. (3S)-3-Hydroxyadipyl-CoA <=> 3-Oxoadipyl-CoA. (3S)-3-Hydroxyadipyl-CoA + NAD+ <=> 3-Oxoadipyl-CoA + NADH + H+ (R06941, EC 1.1.1.35). Catalysed by 3-hydroxyacyl-CoA dehydrogenase / enoyl-CoA hydratase / 3-hydroxybutyryl-CoA epimerase: fadJ; 3-hydroxyacyl-CoA dehydrogenase / enoyl-CoA hydratase / 3-hydroxybutyryl-CoA epimerase / enoyl-CoA isomerase: fadB.
9. 3-Oxoadipyl-CoA <=> Succinyl-CoA. Succinyl-CoA + Acetyl-CoA <=> CoA + 3-Oxoadipyl-CoA (R00829, EC 2.3.1.16, 2.3.1.174). Catalysed by acetyl-CoA acyltransferase: fadA, fadI; 3-oxo-5,6-didehydrosuberyl-CoA/3-oxoadipyl-CoA thiolase: pcaF.

Siroheme biosynthesis, glutamyl-tRNA => siroheme (module M00846, partly present)
1. L-Glutamyl-tRNA(Glu) <=> (S)-4-Amino-5-oxopentanoate. Reaction R04109 (hemA), as in step 2 of module M00121.
2. (S)-4-Amino-5-oxopentanoate <=> 5-Aminolevulinate. Reaction R02272 (hemL), as in step 3 of module M00121.
3. 5-Aminolevulinate <=> Porphobilinogen. Reaction R00036 (hemB), as in step 4 of module M00121.
4. Porphobilinogen <=> Hydroxymethylbilane. Reaction R00084 (hemC), as in step 5 of module M00121.
5. Hydroxymethylbilane <=> Uroporphyrinogen III. Reaction R03165.
6. Uroporphyrinogen III <=> Precorrin 2. 2 S-Adenosyl-L-methionine + Uroporphyrinogen III <=> 2 S-Adenosyl-L-homocysteine + Precorrin 2 (R03194, EC 2.1.1.107). Catalysed by uroporphyrin-III C-methyltransferase / precorrin-2 dehydrogenase / sirohydrochlorin ferrochelatase: cobA (JI723_05030); uroporphyrin-III C-methyltransferase: hemX (JI723_18640).
7. Precorrin 2 <=> Sirohydrochlorin. Precorrin 2 + NAD+ <=> Sirohydrochlorin + NADH + H+ (R03947, EC 1.3.1.76). Catalysed by uroporphyrin-III C-methyltransferase / precorrin-2 dehydrogenase / sirohydrochlorin ferrochelatase: cobA.
8. Sirohydrochlorin <=> Siroheme. Siroheme + 2 H+ <=> Fe2+ + Sirohydrochlorin (R02864, EC 4.99.1.4). Catalysed by uroporphyrin-III C-methyltransferase / precorrin-2 dehydrogenase / sirohydrochlorin ferrochelatase: cobA.

De novo pyrimidine biosynthesis, glutamine (+ PRPP) => UMP (module M00051, partly present)
1. L-Glutamine <=> Carbamoyl phosphate. 2 ATP + L-Glutamine + HCO3- + H2O <=> 2 ADP + Orthophosphate + L-Glutamate + Carbamoyl phosphate (R00575, EC 6.3.5.5). Catalysed by carbamoyl-phosphate synthase large subunit: carB (JI723_03670); carbamoyl-phosphate synthase small subunit: carA (JI723_03665).
2. Carbamoyl phosphate <=> N-Carbamoyl-L-aspartate. Carbamoyl phosphate + L-Aspartate <=> Orthophosphate + N-Carbamoyl-L-aspartate (R01397, EC 2.1.3.2). Catalysed by aspartate carbamoyltransferase catalytic subunit: pyrB (JI723_17955).
3. N-Carbamoyl-L-aspartate <=> (S)-Dihydroorotate. Reaction R01993.
4. (S)-Dihydroorotate <=> Orotate. (S)-Dihydroorotate + Quinone <=> Orotate + Hydroquinone (R01868, EC 1.3.5.2). Catalysed by dihydroorotate dehydrogenase: pyrD (JI723_13615).
5. Orotate + 5-Phospho-alpha-D-ribose 1-diphosphate <=> Orotidine 5'-phosphate. Orotidine 5'-phosphate + Diphosphate <=> Orotate + 5-Phospho-alpha-D-ribose 1-diphosphate (R01870, EC 2.4.2.10). Catalysed by orotate phosphoribosyltransferase: pyrE (JI723_19610).
6. Orotidine 5'-phosphate <=> UMP. Orotidine 5'-phosphate <=> UMP + CO2 (R00965, EC 4.1.1.23). Catalysed by orotidine-5'-phosphate decarboxylase: pyrF (JI723_09925).

NAD biosynthesis, aspartate => quinolinate => NAD (module M00115, partly present)
1. L-Aspartate <=> Iminoaspartate. L-Aspartate + Oxygen <=> Iminoaspartate + Hydrogen peroxide (R00481, EC 1.4.3.16). Catalysed by L-aspartate oxidase: nadB (JI723_07120).
2. Iminoaspartate <=> Quinolinate. Quinolinate + 2 H2O + Orthophosphate <=> Iminoaspartate + Glycerone phosphate (R04292, EC 2.5.1.72). Catalysed by quinolinate synthase: nadA (JI723_15060).
3. Quinolinate <=> Nicotinate D-ribonucleotide. Nicotinate D-ribonucleotide + Diphosphate + CO2 <=> Quinolinate + 5-Phospho-alpha-D-ribose 1-diphosphate (R03348, EC 2.4.2.19). Catalysed by nicotinate-nucleotide pyrophosphorylase (carboxylating): nadC (JI723_06410).
4. Nicotinate D-ribonucleotide <=> Deamino-NAD+. ATP + Nicotinate D-ribonucleotide <=> Diphosphate + Deamino-NAD+ (R03005, EC 2.7.7.1, 2.7.7.18). Catalysed by nicotinate-nucleotide adenylyltransferase: nadD (JI723_15415); HTH-type transcriptional regulator, transcriptional repressor of NAD biosynthesis genes: nadR (JI723_03465).
5. Deamino-NAD+ <=> NAD+. Reaction R00189 or R00257.

Adenine ribonucleotide degradation, AMP => Urate (module M00958, partly present)
1. AMP <=> IMP. Reaction R00181.
2. IMP <=> Inosine. IMP + H2O <=> Inosine + Orthophosphate (R01126, EC 3.1.3.5). Catalysed by 5'/3'-nucleotidase: surE (JI723_05070).
3. From the substrate of step 1: AMP <=> Adenosine. AMP + H2O <=> Adenosine + Orthophosphate (R00183, EC 3.1.3.5). Catalysed by 5'/3'-nucleotidase: surE.
4. Adenosine <=> Inosine. Adenosine + H2O <=> Inosine + Ammonia (R01560, EC 3.5.4.4). Catalysed by adenosine deaminase: add (JI723_10015); purine-nucleoside/S-methyl-5'-thioadenosine phosphorylase / adenosine deaminase: pgeF (JI723_04915).
5. Inosine <=> Hypoxanthine. Inosine + Orthophosphate <=> Hypoxanthine + alpha-D-Ribose 1-phosphate (R01863, EC 2.4.2.1). Catalysed by purine-nucleoside phosphorylase: deoD (JI723_03385); purine-nucleoside/S-methyl-5'-thioadenosine phosphorylase / adenosine deaminase: pgeF.
6. Hypoxanthine <=> Xanthine. Reaction R01768 or R01769.
7. Xanthine <=> Urate. Reaction R02103 or R02107.

Isoleucine biosynthesis, pyruvate => 2-oxobutanoate (module M00535, partly present)
1. Pyruvate <=> (R)-2-Methylmalate. Reaction R07399.
2. (R)-2-Methylmalate <=> 2-Methylmaleate. (R)-2-Methylmalate <=> 2-Methylmaleate + H2O (R03896, EC 4.2.1.35). Catalysed by 3-isopropylmalate/(R)-2-methylmalate dehydratase large subunit: leuC; 3-isopropylmalate/(R)-2-methylmalate dehydratase small subunit: leuD.
3. 2-Methylmaleate <=> D-erythro-3-Methylmalate. 2-Methylmaleate + H2O <=> D-erythro-3-Methylmalate (R03898, EC 4.2.1.35). Catalysed by 3-isopropylmalate/(R)-2-methylmalate dehydratase large subunit: leuC; 3-isopropylmalate/(R)-2-methylmalate dehydratase small subunit: leuD.
4. D-erythro-3-Methylmalate <=> 2-Oxobutanoate. 2-Oxobutanoate + CO2 + NADH + H+ <=> D-erythro-3-Methylmalate + NAD+ (R00994, EC 1.1.1.85). Catalysed by 3-isopropylmalate dehydrogenase: leuB.

Fatty acid biosynthesis, initiation (module M00082, partly present)
1. Acetyl-CoA <=> Malonyl-CoA. ATP + Acetyl-CoA + HCO3- <=> ADP + Orthophosphate + Malonyl-CoA (R00742, EC 6.4.1.2). Catalysed by acetyl-CoA carboxylase, biotin carboxylase subunit: accC (JI723_16670); acetyl-CoA carboxylase carboxyl transferase subunit alpha: accA (JI723_10530), accA (JI723_15670); acetyl-CoA carboxylase carboxyl transferase subunit beta: accD (JI723_07940); acetyl-CoA carboxylase biotin carboxyl carrier protein: accB (JI723_16665).
2. Malonyl-CoA <=> Malonyl-[acyl-carrier protein]. Malonyl-CoA + Acyl-carrier protein <=> CoA + Malonyl-[acyl-carrier protein] (R01626, EC 2.3.1.39). Catalysed by [acyl-carrier-protein] S-malonyltransferase: fabD (JI723_08785).
3. From the substrate of step 1: Acetyl-CoA <=> Acetyl-[acyl-carrier protein]. Reaction R01624.
4. Acetyl-[acyl-carrier protein] + Malonyl-[acyl-carrier protein] <=> Acetoacetyl-[acp]. Reaction R04355 (fabB, fabF), as in step 1 of module M00083.

Cysteine biosynthesis, methionine => cysteine (module M00609, partly present)
1. L-Methionine <=> S-Adenosyl-L-methionine. Orthophosphate + Diphosphate + S-Adenosyl-L-methionine <=> ATP + L-Methionine + H2O (R00177, EC 2.5.1.6). Catalysed by S-adenosylmethionine synthetase: metK (JI723_06175).
2. S-Adenosyl-L-methionine <=> S-Adenosyl-L-homocysteine. Reaction R10404.
3. S-Adenosyl-L-homocysteine <=> S-Ribosyl-L-homocysteine. S-Adenosyl-L-homocysteine + H2O <=> S-Ribosyl-L-homocysteine + Adenine (R00194, EC 3.2.2.9). Catalysed by adenosylhomocysteine nucleosidase: mtnN (JI723_05480).
4. S-Ribosyl-L-homocysteine <=> L-Homocysteine. S-Ribosyl-L-homocysteine <=> (S)-4,5-Dihydroxypentane-2,3-dione + L-Homocysteine (R01291, EC 4.4.1.21). Catalysed by S-ribosylhomocysteine lyase: luxS (JI723_04840).
5. L-Homocysteine <=> L-Cystathionine. Reaction R10305.
6. L-Cystathionine <=> L-Cysteine. Reaction R01001.

Dimethylsulfoniopropionate (DMSP) degradation, cleavage pathway, DMSP => acetyl-CoA (module M00991, partly present)
1. S,S-Dimethyl-beta-propiothetin <=> Dimethyl sulfide + 3-Hydroxypropanoate. Reaction R13452.
2. 3-Hydroxypropanoate <=> 3-Oxopropanoate (R13457). Catalysed by 3-hydroxypropionate dehydrogenase: JI723_14645.
